communityA_742726_3_modelXA_1165092_3_model (LuisSoares/MMinte): Reactions with no subsystem (part 7 of 13)
Organism: Barnesiella intestinihominis YIT 11860
2149 reactions and 1513 genes.

1073. ATP 3 dephospho CoA 5 triphosphoribosyltransferase
   ATP + Dephospho CoA ⇌ Adenine + 2 5 triphosphoribosyl 3 dephospho CoA  (cytosol_0)
   Genes: RefSeq.1165092.3.ALYD01000016.CDS.20290.20934.rev or (fig|1165092.3.peg.1649)

1074. Methylthioadenosine methylthioribohydrolase
   H2O + 5 Methylthioadenosine ⇌ Adenine + 5 Methylthio D ribose  (cytosol_0)
   Genes: (fig|1165092.3.peg.462) and (fig|1165092.3.peg.462)

1075. S Adenosyl L homocysteine homocysteinylribohydrolase
   H2O + S Adenosyl homocysteine ⇌ Adenine + S Ribosylhomocysteine  (cytosol_0)
   Genes: (fig|1165092.3.peg.462) and (fig|1165092.3.peg.462)

1076. AMP diphosphate phospho D ribosyltransferase
   PRPP + Adenine → PPi + AMP + H  (cytosol_0)
   Genes: (fig|1165092.3.peg.2008) or RefSeq.1165092.3.ALYD01000024.CDS.6095.6625.rev

1077. Adenosine phosphate alpha D ribosyltransferase
   Phosphate + Adenosine ⇌ Adenine + Ribose 1 phosphate  (cytosol_0)
   Genes: fig|1165092.3.peg.2405

1078. Deoxyadenosine orthophosphate ribosyltransferase
   Phosphate + Deoxyadenosine ⇌ Adenine + deoxyribose 1 phosphate  (cytosol_0)
   Genes: fig|1165092.3.peg.2405

1079. 2 deoxy D ribose 1 phosphate 1 5 phosphomutase
   deoxyribose 1 phosphate ⇌ deoxyribose 5 phosphate  (cytosol_0)
   Genes: fig|1165092.3.peg.1708

1080. 2 deoxy D ribose 5 phosphate acetaldehyde lyase D glyceraldehyde 3 phosphate forming
   deoxyribose 5 phosphate ⇌ Acetaldehyde + Glyceraldehyde3 phosphate  (cytosol_0)
   Genes: (fig|1165092.3.peg.836) or RefSeq.1165092.3.ALYD01000006.CDS.60171.60809.fwd

1081. acetaldehyde NAD oxidoreductase CoA acetylating
   NAD + CoA + Acetaldehyde ⇌ NADH + Acetyl CoA + H  (cytosol_0)
   Genes: fig|1165092.3.peg.2440

1082. Malonyl CoA pyruvate carboxytransferase
   Pyruvate + Malonyl CoA ⇌ Acetyl CoA + Oxaloacetate  (cytosol_0)
   Genes: (fig|1165092.3.peg.1617) or RefSeq.1165092.3.ALYD01000015.CDS.69217.70143.rev

1083. acetyl CoA L glutamate N acetyltransferase
   Acetyl CoA + L Glutamate → CoA + H + N Acetyl L glutamate  (cytosol_0)
   Genes: fig|1165092.3.peg.2135

1084. N2 Acetyl L ornithine L glutamate N acetyltransferase
   L Glutamate + N Acetylornithine ⇌ Ornithine + N Acetyl L glutamate  (cytosol_0)
   Genes: fig|1165092.3.peg.2135

1085. L ornithine carboxy lyase putrescine forming
   Ornithine + H → CO2 + Putrescine  (cytosol_0)
   Genes: (fig|1165092.3.peg.683) or ((fig|1165092.3.peg.1575) or RefSeq.1165092.3.ALYD01000015.CDS.10873.12138.rev)

1086. Spermidine putrescine 4 aminobutyltransferase propane 1 3 diamine forming
   Putrescine + Spermidine ⇌ 1 3 Propanediamine + Homospermidine  (cytosol_0)
   Genes: fig|1165092.3.peg.800

1087. putrescine putrescine 4 aminobutyltransferase ammonia forming
   2 Putrescine ⇌ NH3 + Homospermidine  (cytosol_0)
   Genes: fig|1165092.3.peg.800

1088. S adenosylmethioninamine putrescine 3 aminopropyltransferase
   Putrescine + S Adenosylmethioninamine → H + 5 Methylthioadenosine + Spermidine  (cytosol_0)
   Genes: RefSeq.1165092.3.ALYD01000025.CDS.18235.19026.rev or (fig|1165092.3.peg.1189) or RefSeq.1165092.3.ALYD01000010.CDS.27128.27988.rev or (fig|1165092.3.peg.2087)

1089. S adenosyl L methionine S adenosyl L methionine 3 amino 3 carboxypropyltransferase
   3 S Adenosyl L methionine ⇌ 4 H + 3 5 Methylthioadenosine + Nicotianamine  (cytosol_0)
   Genes: fig|1165092.3.peg.802

1090. S Adenosyl L methionine hydrolase
   H + 5 Methylthioadenosine + L Homoserine → H2O + S Adenosyl L methionine  (cytosol_0)
   Genes: unknown gene

1091. S Adenosyl L methionine L homocysteine S methyltransferase
   S Adenosyl L methionine + Homocysteine → S Adenosyl homocysteine + L Methionine + H  (cytosol_0)
   Genes: RefSeq_._1165092_._3_._ALYD01000002_._CDS_._106113_._108677_._fwd

1092. S Adenosyl L methionine RS norcoclaurine 6 O methyltransferase
   S Adenosyl L methionine + S Norlaudanosoline ⇌ S Adenosyl homocysteine + H + S 6 O Methylnorlaudanosoline  (cytosol_0)
   Genes: RefSeq_._1165092_._3_._ALYD01000002_._CDS_._147370_._148137_._rev

1093. S adenosyl L methionine precorrin 4 C20 methyltransferase
   S Adenosyl L methionine + Precorrin 2 ⇌ S Adenosyl homocysteine + H + Precorrin 3A  (cytosol_0)
   Genes: (fig|1165092.3.peg.697) or RefSeq.1165092.3.ALYD01000005.CDS.26606.27292.rev

1094. S Adenosyl L methionine RS norcoclaurine 6 O methyltransferase
   S Adenosyl L methionine + Norcoclaurine ⇌ S Adenosyl homocysteine + H + Coclaurine  (cytosol_0)
   Genes: RefSeq_._1165092_._3_._ALYD01000002_._CDS_._147370_._148137_._rev

1095. S Adenosyl L methionine tyramine N methyltransferase
   S Adenosyl L methionine + Tyramine ⇌ S Adenosyl homocysteine + H + N Methyltyramine  (cytosol_0)
   Genes: fig|1165092.3.peg.346

1096. S Adenosyl L methionine RS norcoclaurine 6 O methyltransferase
   S Adenosyl L methionine + Norlaudanosoline ⇌ S Adenosyl homocysteine + H + 6 O Methylnorlaudanosoline  (cytosol_0)
   Genes: RefSeq_._1165092_._3_._ALYD01000002_._CDS_._147370_._148137_._rev

1097. S adenosyl L methionine precorrin 3B C17 methyltransferase
   S Adenosyl L methionine + Precorrin 3B ⇌ S Adenosyl homocysteine + 2 H + Precorrin 4  (cytosol_0)
   Genes: RefSeq_._1165092_._3_._ALYD01000002_._CDS_._147370_._148137_._rev

1098. R05809
   S Adenosyl L methionine + Cobalt precorrin 3 ⇌ S Adenosyl homocysteine + Cobalt precorrin 4  (cytosol_0)
   Genes: RefSeq_._1165092_._3_._ALYD01000002_._CDS_._147370_._148137_._rev

1099. S Adenosyl L homocysteine hydrolase
   H2O + S Adenosyl homocysteine ⇌ Homocysteine + Adenosine  (cytosol_0)
   Genes: (fig|1165092.3.peg.2809) or (fig|1165092.3.peg.1280)

1100. S methylmethionine homocysteine transmethylase
   Homocysteine + S Methyl L methionine ⇌ 2 L Methionine + H  (cytosol_0)
   Genes: RefSeq_._1165092_._3_._ALYD01000002_._CDS_._106113_._108677_._fwd

1101. ATP L methionine S adenosyltransferase
   H2O + ATP + L Methionine → Phosphate + PPi + S Adenosyl L methionine + H  (cytosol_0)
   Genes: (fig|1165092.3.peg.1425) or RefSeq.1165092.3.ALYD01000012.CDS.95398.96456.fwd

1102. S Adenosyl L methionine 3 phospho D glycerate carboxy lyase dimerizing lysine N6 methyltransferase
   S Adenosyl L methionine + Ribulose 1 5 bisphosphate carboxylase lysine ⇌ S Adenosyl homocysteine + H + Ribulose 1 5 bisphosphate carboxylase N6 methyl L lysine  (cytosol_0)
   Genes: RefSeq_._1165092_._3_._ALYD01000005_._CDS_._26606_._27292_._rev

1103. S Adenosyl L methionine unsaturated phospholipid methyltransferase methenylating
   S Adenosyl L methionine + Phospholipid olefinic fatty acid ⇌ S Adenosyl homocysteine + H + Phospholipid methylene fatty acid  (cytosol_0)
   Genes: RefSeq.1165092.3.ALYD01000002.CDS.119703.120377.rev or (fig|1165092.3.peg.1497) or RefSeq.1165092.3.ALYD01000013.CDS.95065.95775.rev or RefSeq.1165092.3.ALYD01000005.CDS.145694.146401.rev or RefSeq.1165092.3.ALYD01000004.CDS.146495.147196.rev

1104. Cobalt precorrin 2 C20 methyltransferase
   S Adenosyl L methionine + 2 H + Cobalt precorrin 2 ⇌ S Adenosyl homocysteine + Cobalt precorrin 3  (cytosol_0)
   Genes: fig|1165092.3.peg.697

1105. S Adenosyl L methionine RS norcoclaurine 6 O methyltransferase
   S Adenosyl L methionine + S Norcoclaurine ⇌ S Adenosyl homocysteine + H + S Coclaurine  (cytosol_0)
   Genes: RefSeq_._1165092_._3_._ALYD01000002_._CDS_._147370_._148137_._rev

1106. S adenosyl L methionine carboxy lyase 5 deoxy 5 adenosyl3 aminopropylmethylsulfonium forming
   S Adenosyl L methionine + H → CO2 + S Adenosylmethioninamine  (cytosol_0)
   Genes: fig|1165092.3.peg.2090

1107. modelB_rxn03397_c0
   S Adenosyl L methionine + 2 Octaprenyl 6 methoxy 1 4 benzoquinone → S Adenosyl homocysteine + H + 2 Octaprenyl 3 methyl 6 methoxy 1 4 benzoquinone  (cytosol_0)
   Genes: unknown gene

1108. 2 Octaprenyl 3 methyl 6 methoxy 1 4 benzoquinone NADPH2 oxygen oxidoreductase
   NADPH + O2 + H + 2 Octaprenyl 3 methyl 6 methoxy 1 4 benzoquinone → H2O + NADP + 2 Octaprenyl 3 methyl 5 hydroxy 6 methoxy 1 4 benzoquinone  (cytosol_0)
   Genes: unknown gene

1109. R05614
   S Adenosyl L methionine + 2 Octaprenyl 3 methyl 5 hydroxy 6 methoxy 1 4 benzoquinone → S Adenosyl homocysteine + H + Ubiquinone 8  (cytosol_0)
   Genes: unknown gene

1110. S adenosylmethione 2 demethylmenaquinone methyltransferase
   S Adenosyl L methionine + 2 Demethylmenaquinone 8 → S Adenosyl homocysteine + H + Menaquinone 8  (cytosol_0)
   Genes: unknown gene

1111. fumarate reductase
   Fumarate + Menaquinol 8 ⇌ Succinate + Menaquinone 8  (cytosol_0)
   Genes: unknown genes and ((fig|1165092.3.peg.1349) or (fig|1165092.3.peg.146) or (fig|1165092.3.peg.472) or (fig|1165092.3.peg.1148) or (fig|1165092.3.peg.2264) or (fig|1165092.3.peg.665) or (fig|1165092.3.peg.1211) or (fig|1165092.3.peg.628) or (fig|1165092.3.peg.1150) or (fig|1165092.3.peg.773) or (fig|1165092.3.peg.963) or (fig|1165092.3.peg.1416))

1112. fumarate reductase
   Fumarate + 2 Demethylmenaquinol 8 ⇌ Succinate + 2 Demethylmenaquinone 8  (cytosol_0)
   Genes: unknown genes and ((fig|1165092.3.peg.1349) or (fig|1165092.3.peg.146) or (fig|1165092.3.peg.472) or (fig|1165092.3.peg.1148) or (fig|1165092.3.peg.2264) or (fig|1165092.3.peg.665) or (fig|1165092.3.peg.1211) or (fig|1165092.3.peg.628) or (fig|1165092.3.peg.1150) or (fig|1165092.3.peg.773) or (fig|1165092.3.peg.963) or (fig|1165092.3.peg.1416))

1113. fumarate reductase complex ie FRD involved in anaerobic respiration repressed in aerobic respiration
   Succinate + Ubiquinone 8 ⇌ Fumarate + Ubiquinol 8  (cytosol_0)
   Genes: unknown genes and ((fig|1165092.3.peg.1349) or (fig|1165092.3.peg.146) or (fig|1165092.3.peg.472) or (fig|1165092.3.peg.1148) or (fig|1165092.3.peg.2264) or (fig|1165092.3.peg.665) or (fig|1165092.3.peg.1211) or (fig|1165092.3.peg.628) or (fig|1165092.3.peg.1150) or (fig|1165092.3.peg.773) or (fig|1165092.3.peg.963) or (fig|1165092.3.peg.1416))

1114. N6 1 2 dicarboxyethylAMP AMP lyase fumarate forming
   Adenylosuccinate ⇌ AMP + Fumarate  (cytosol_0)
   Genes: ((fig|1165092.3.peg.593) or RefSeq.1165092.3.ALYD01000004.CDS.68575.70011.rev) or ((fig|1165092.3.peg.593) or RefSeq.1165092.3.ALYD01000004.CDS.68575.70011.rev)

1115. 2 Nomega L argininosuccinate arginine lyase fumarate forming
   L Argininosuccinate ⇌ L Arginine + Fumarate  (cytosol_0)
   Genes: (fig|1165092.3.peg.2133) or RefSeq.1165092.3.ALYD01000027.CDS.2184.3515.fwd

1116. R05465
   L Arginine + Glyceraldehyde3 phosphate ⇌ Phosphate + H + L N2 2 Carboxyethylarginine  (cytosol_0)
   Genes: (fig|1165092.3.peg.2441) or RefSeq.1165092.3.ALYD01000035.CDS.26495.27790.rev

1117. L arginine carboxy lyase agmatine forming
   L Arginine + H → CO2 + Agmatine  (cytosol_0)
   Genes: (fig|1165092.3.peg.1190) or (fig|1165092.3.peg.683)

1118. Agmatine iminohydrolase
   H2O + Agmatine → NH3 + N Carbamoylputrescine  (cytosol_0)
   Genes: (fig|1165092.3.peg.1186) or RefSeq.1165092.3.ALYD01000010.CDS.23625.24728.rev

1119. L arginine taurine amidinotransferase
   L Arginine + Taurine ⇌ Ornithine + Taurocyamine  (cytosol_0)
   Genes: (fig|1165092.3.peg.1444) or RefSeq.1165092.3.ALYD01000013.CDS.16727.17413.rev or (fig|1165092.3.peg.2021)

1120. 2 5 Diaminopentanoate 2 oxoglutarate aminotransferase
   2 Oxoglutarate + Ornithine ⇌ L Glutamate + 2 Oxo 5 aminovalerate  (cytosol_0)
   Genes: RefSeq_._1165092_._3_._ALYD01000002_._CDS_._71220_._72416_._rev

1121. ATP L glutamate 5 phosphotransferase
   ATP + L Glutamate ⇌ ADP + L Glutamyl 5 phosphate  (cytosol_0)
   Genes: (fig|1165092.3.peg.24) or RefSeq.1165092.3.ALYD01000001.CDS.31311.32177.fwd

1122. L glutamate 5 semialdehyde NADP 5 oxidoreductase phosphorylating
   NADPH + H + L Glutamyl 5 phosphate → NADP + Phosphate + L Glutamate5 semialdehyde  (cytosol_0)
   Genes: (fig|1165092.3.peg.26) or RefSeq.1165092.3.ALYD01000001.CDS.32561.33841.fwd

1123. R03314
   L Glutamate5 semialdehyde → H2O + H + 1 Pyrroline 5 carboxylate  (cytosol_0)
   Genes: unknown gene

1124. L Proline NADP 5 oxidoreductase
   NADP + L Proline ⇌ NADPH + 2 H + 1 Pyrroline 5 carboxylate  (cytosol_0)
   Genes: (fig|1165092.3.peg.1962) or RefSeq.1165092.3.ALYD01000023.CDS.4920.5732.rev

1125. L Proline NAD 5 oxidoreductase
   NAD + L Proline ⇌ NADH + 2 H + 1 Pyrroline 5 carboxylate  (cytosol_0)
   Genes: (fig|1165092.3.peg.1962) or RefSeq.1165092.3.ALYD01000023.CDS.4920.5732.rev

1126. 10 Formyltetrahydrofolate L glutamate ligase ADP forming
   ATP + L Glutamate + 10 Formyltetrahydrofolate → ADP + Phosphate + H + 10 Formyl THF L glutamate  (cytosol_0)
   Genes: (fig|1165092.3.peg.300) and (fig|1165092.3.peg.300)

1127. 5 Amino 2 oxopentanoate 2 oxoglutarate aminotransferase
   2 Oxoglutarate + L histidinol phosphate ⇌ L Glutamate + imidazole acetol phosphate  (cytosol_0)
   Genes: (fig|1165092.3.peg.2072) and unknown gene

1128. L glutamate tRNAGlu ligase AMP forming
   ATP + L Glutamate + tRNA Glu → PPi + AMP + H + L Glutamyl tRNA Glu  (cytosol_0)
   Genes: (fig|1165092.3.peg.862) or RefSeq.1165092.3.ALYD01000006.CDS.92724.94172.rev

1129. N2 Acetyl L ornithine 2 oxoglutarate aminotransferase
   2 Oxoglutarate + N Acetylornithine ⇌ L Glutamate + 2 Acetamido 5 oxopentanoate  (cytosol_0)
   Genes: (fig|1165092.3.peg.2137) or (fig|1165092.3.peg.2374)

1130. L Isoleucine 2 oxoglutarate aminotransferase
   2 Oxoglutarate + L Isoleucine ⇌ L Glutamate + 3MOP  (cytosol_0)
   Genes: fig|1165092.3.peg.1407

1131. L glutamine D fructose 6 phosphate isomerase deaminating
   L Glutamine + D fructose 6 phosphate ⇌ L Glutamate + D Glucosamine phosphate  (cytosol_0)
   Genes: fig|1165092.3.peg.1141

1132. R05225
   4 H2O + 4 ATP + 4 L Glutamine + Adenosyl cobyrinate diamide ⇌ 4 ADP + 4 Phosphate + 4 L Glutamate + 4 H + Adenosylcobyric acid  (cytosol_0)
   Genes: fig|1165092.3.peg.335

1133. 5 Formyltetrahydrofolate L glutamate N formiminotransferase
   L Glutamate + 5 Formyltetrahydrofolate ⇌ H + Tetrahydrofolate + N Formyl L glutamate  (cytosol_0)
   Genes: (fig|1165092.3.peg.206) or RefSeq.1165092.3.ALYD01000001.CDS.235701.236678.rev

1134. glycine synthase
   NAD + Glycine + Tetrahydrofolate ⇌ NADH + CO2 + NH3 + 5 10 Methylenetetrahydrofolate  (cytosol_0)
   Genes: fig|1165092.3.peg.1153

1135. 5 methyltetrahydrofolate NADP oxidoreductase
   NADP + 5 Methyltetrahydrofolate ⇌ NADPH + H + 5 10 Methylenetetrahydrofolate  (cytosol_0)
   Genes: RefSeq.1165092.3.ALYD01000002.CDS.104365.105228.fwd or (fig|1165092.3.peg.308)

1136. 5 10 methylenetetrahydrofolate NADP oxidoreductase
   NADP + 5 10 Methylenetetrahydrofolate ⇌ NADPH + 5 10 Methenyltetrahydrofolate  (cytosol_0)
   Genes: (fig|1165092.3.peg.2146) and (RefSeq.1165092.3.ALYD01000027.CDS.17855.18538.fwd or (fig|1165092.3.peg.2146))

1137. 5 10 Methenyltetrahydrofolate 5 hydrolase decyclizing
   H2O + 5 10 Methenyltetrahydrofolate ⇌ H + 10 Formyltetrahydrofolate  (cytosol_0)
   Genes: (fig|1165092.3.peg.211) or ((fig|1165092.3.peg.2146) and (RefSeq.1165092.3.ALYD01000027.CDS.17855.18538.fwd or (fig|1165092.3.peg.2146)))

1138. Formate tetrahydrofolate ligase ADP forming
   ATP + Formate + Tetrahydrofolate ⇌ ADP + Phosphate + 10 Formyltetrahydrofolate  (cytosol_0)
   Genes: fig|1165092.3.peg.211

1139. 10 Formyltetrahydrofolate 5 phosphoribosyl 5 amino 4 imidazolecarboxamide formyltransferase
   10 Formyltetrahydrofolate + AICAR ⇌ Tetrahydrofolate + FAICAR  (cytosol_0)
   Genes: ((fig|1165092.3.peg.1154) or RefSeq.1165092.3.ALYD01000009.CDS.98215.98940.rev) and (fig|1165092.3.peg.1154)

1140. R04326
   2 H + Tetrahydrofolate + N Formyl GAR ⇌ H2O + 5 10 Methenyltetrahydrofolate + GAR  (cytosol_0)
   Genes: fig|1165092.3.peg.1153

1141. 5 Formiminotetrahydrofolate ammonia lyase cyclizing
   NH3 + 5 10 Methenyltetrahydrofolate → 2 H + 5 Formiminotetrahydrofolate  (cytosol_0)
   Genes: fig|1165092.3.peg.2145

1142. 5 Formiminotetrahydrofolate L glutamate N formiminotransferase
   L Glutamate + 5 Formiminotetrahydrofolate ⇌ Tetrahydrofolate + N Formimino L glutamate  (cytosol_0)
   Genes: (fig|1165092.3.peg.206) or RefSeq.1165092.3.ALYD01000001.CDS.235701.236678.rev

1143. 5 Methyltetrahydrofolate L homocysteine S methyltransferase
   Homocysteine + 5 Methyltetrahydrofolate ⇌ L Methionine + Tetrahydrofolate  (cytosol_0)
   Genes: (fig|1165092.3.peg.310) or (fig|1165092.3.peg.309) or RefSeq.1165092.3.ALYD01000002.CDS.157512.158297.rev

1144. RXN0 6974c
   H2O + Gly Met ⇌ Glycine + L Methionine  (cytosol_0)
   Genes: (fig|1165092.3.peg.3052) or RefSeq.1165092.3.ALYD01000156.CDS.1.156.rev

1145. Gly Try aminopeptidase
   H2O + Gly Tyr ⇌ Glycine + L Tyrosine  (cytosol_0)
   Genes: (fig|1165092.3.peg.3052) or RefSeq.1165092.3.ALYD01000156.CDS.1.156.rev

1146. Glycocholate amidohydrolase
   H2O + Glycocholate ⇌ Glycine + Cholate  (cytosol_0)
   Genes: RefSeq.1165092.3.ALYD01000006.CDS.13488.14798.rev or (fig|1165092.3.peg.985) or (fig|1165092.3.peg.1971) or RefSeq.1165092.3.ALYD01000063.CDS.5242.5735.rev

1147. RXN0 6983c
   H2O + Gly Gln ⇌ Glycine + L Glutamine  (cytosol_0)
   Genes: (fig|1165092.3.peg.3052) or RefSeq.1165092.3.ALYD01000156.CDS.1.156.rev

1148. Gly Cys aminopeptidase
   H2O + Gly Cys ⇌ Glycine + L Cysteine  (cytosol_0)
   Genes: (fig|1165092.3.peg.3052) or RefSeq.1165092.3.ALYD01000156.CDS.1.156.rev

1149. methionyl aminopeptidase
   H2O + gly glu L ⇌ L Glutamate + Glycine  (cytosol_0)
   Genes: (fig|1165092.3.peg.3052) or RefSeq.1165092.3.ALYD01000156.CDS.1.156.rev

1150. L tyrosine 2 oxoglutarate aminotransferase
   2 Oxoglutarate + L Tyrosine ⇌ L Glutamate + p hydroxyphenylpyruvate  (cytosol_0)
   Genes: ((fig|1165092.3.peg.1959) or (fig|1165092.3.peg.932) or (fig|1165092.3.peg.743)) or (fig|1165092.3.peg.743) or ((fig|1165092.3.peg.2072) and unknown gene)

1151. L Glutamate ammonia ligase ADP forming
   ATP + NH3 + L Glutamate → ADP + Phosphate + L Glutamine + H  (cytosol_0)
   Genes: (RefSeq.1165092.3.ALYD01000002.CDS.66798.68906.rev or RefSeq.1165092.3.ALYD01000002.CDS.69833.71101.rev or RefSeq.1165092.3.ALYD01000077.CDS.1372.3507.fwd) or ((fig|1165092.3.peg.277) or (fig|1165092.3.peg.2848)) or (fig|1165092.3.peg.279)

1152. L aspartate L glutamine amido ligase AMP forming
   H2O + ATP + L Aspartate + L Glutamine → PPi + AMP + L Glutamate + 2 H + L Asparagine  (cytosol_0)
   Genes: fig|1165092.3.peg.281

1153. methionyl aminopeptidase
   H2O + ala L glu L ⇌ L Glutamate + L Alanine  (cytosol_0)
   Genes: (fig|1165092.3.peg.3052) or RefSeq.1165092.3.ALYD01000156.CDS.1.156.rev

1154. 4 Hydroxy L glutamate 2 oxoglutarate aminotransferase
   2 Oxoglutarate + 4 Hydroxy L glutamate ⇌ L Glutamate + 4 Hydroxy 2 oxoglutarate  (cytosol_0)
   Genes: (fig|1165092.3.peg.1959) or (fig|1165092.3.peg.932) or (fig|1165092.3.peg.743)

1155. N Formimino L glutamate formiminohydrolase
   L Glutamate + Formamide → H2O + N Formimino L glutamate  (cytosol_0)
   Genes: (fig|1165092.3.peg.1154) or RefSeq.1165092.3.ALYD01000009.CDS.98215.98940.rev

1156. L Glutamate NADP oxidoreductase deaminating
   H2O + NADP + L Glutamate ⇌ NADPH + NH3 + 2 Oxoglutarate + H  (cytosol_0)
   Genes: fig|1165092.3.peg.2439

1157. L Aspartate 2 oxoglutarate aminotransferase
   2 Oxoglutarate + L Aspartate ⇌ L Glutamate + Oxaloacetate  (cytosol_0)
   Genes: (fig|1165092.3.peg.1959) or (fig|1165092.3.peg.932) or (fig|1165092.3.peg.743)

1158. HydrogenobyrinateHydrogenobyrinate a c diamide
   H2O + 2 ATP + 2 L Glutamine + Hydrogenobyrinate ⇌ 2 ADP + PPi + 2 L Glutamate + H + Hydrogenobyrinate diamide  (cytosol_0)
   Genes: RefSeq_._1165092_._3_._ALYD01000002_._CDS_._142118_._144640_._rev

1159. ATP L glutamate 1 phosphotransferase
   ATP + L Glutamate + H ⇌ ADP + L Glutamyl 1 phosphate  (cytosol_0)
   Genes: fig|1165092.3.peg.2783

1160. cobyrinate L glutamine amido ligase ADP forming
   2 H2O + 2 ATP + 2 L Glutamine + Cobyrinate ⇌ 2 ADP + 2 Phosphate + 2 L Glutamate + 2 H + CobIIyrinate diamide  (cytosol_0)
   Genes: RefSeq_._1165092_._3_._ALYD01000002_._CDS_._142118_._144640_._rev

1161. chorismate L glutamine aminotransferase
   L Glutamine + Chorismate ⇌ L Glutamate + ADC  (cytosol_0)
   Genes: fig|1165092.3.peg.1876

1162. L Valine 2 oxoglutarate aminotransferase
   2 Oxoglutarate + L Valine ⇌ L Glutamate + 3 Methyl 2 oxobutanoate  (cytosol_0)
   Genes: fig|1165092.3.peg.1407

1163. L glutamate 1 carboxy lyase 4 aminobutanoate forming
   L Glutamate + H → CO2 + GABA  (cytosol_0)
   Genes: (fig|1165092.3.peg.1190) or (fig|1165092.3.peg.683)

1164. L Arginine 4 aminobutanoate amidinotransferase
   L Arginine + GABA ⇌ Ornithine + 4 Guanidinobutanoate  (cytosol_0)
   Genes: (fig|1165092.3.peg.1444) or RefSeq.1165092.3.ALYD01000013.CDS.16727.17413.rev or (fig|1165092.3.peg.2021)

1165. L Arginine glycine amidinotransferase
   Glycine + L Arginine ⇌ Ornithine + Glycocyamine  (cytosol_0)
   Genes: (fig|1165092.3.peg.1444) or RefSeq.1165092.3.ALYD01000013.CDS.16727.17413.rev or (fig|1165092.3.peg.2021)

1166. Carbamoyl phosphate L ornithine carbamoyltransferase
   Ornithine + Carbamoylphosphate → Phosphate + H + Citrulline  (cytosol_0)
   Genes: (fig|1165092.3.peg.257) or RefSeq.1165092.3.ALYD01000002.CDS.30291.31304.rev

1167. L Citrulline L aspartate ligase AMP forming
   ATP + L Aspartate + Citrulline ⇌ PPi + AMP + 2 H + L Argininosuccinate  (cytosol_0)
   Genes: RefSeq.1165092.3.ALYD01000027.CDS.3920.5182.fwd or (fig|1165092.3.peg.2134)

1168. L Leucine 2 oxoglutarate aminotransferase
   2 Oxoglutarate + L Leucine ⇌ L Glutamate + 4MOP  (cytosol_0)
   Genes: fig|1165092.3.peg.1407

1169. L Glutamate NADP oxidoreductase transaminating
   NADP + 2 L Glutamate ⇌ NADPH + 2 Oxoglutarate + L Glutamine + H  (cytosol_0)
   Genes: (fig|1165092.3.peg.682) and (fig|1165092.3.peg.276)

1170. LL 2 6 diaminoheptanedioate 2 oxoglutarate aminotransferase
   2 Oxoglutarate + LL 2 6 Diaminopimelate → H2O + L Glutamate + H + tetrahydrodipicolinate  (cytosol_0)
   Genes: fig|1165092.3.peg.280

1171. glutamate racemase
   L Glutamate ⇌ D Glutamate  (cytosol_0)
   Genes: (RefSeq.1165092.3.ALYD01000025.CDS.1296.2120.fwd or (fig|1165092.3.peg.2048)) or ((fig|1165092.3.peg.1594) or RefSeq.1165092.3.ALYD01000015.CDS.42116.42952.rev)

1172. D glutamate hydro lyase cyclizing 5 oxo D proline forming
   D Glutamate ⇌ H2O + 5 Oxo D proline  (cytosol_0)
   Genes: RefSeq.1165092.3.ALYD01000011.CDS.92039.93181.fwd or (fig|1165092.3.peg.1344) or RefSeq.1165092.3.ALYD01000005.CDS.56141.57082.rev

1173. UDP N acetylmuramoyl L alanine D glutamate ligaseADP forming
   ATP + D Glutamate + UDP N acetylmuramoyl L alanine → ADP + Phosphate + H + UDP N acetylmuramoyl L alanyl D glutamate  (cytosol_0)
   Genes: RefSeq.1165092.3.ALYD01000014.CDS.41739.43094.rev or (fig|1165092.3.peg.1531)

1174. UDP N acetylmuramoyl L alanyl D glutamate L lysine gamma ligase ADP forming
   ATP + L Lysine + UDP N acetylmuramoyl L alanyl D glutamate ⇌ ADP + Phosphate + H + UDP N acetylmuramoyl L alanyl D glutamyl L lysine  (cytosol_0)
   Genes: fig|1165092.3.peg.1422

1175. UDP N acetylmuramoyl L alanyl D glutamate L meso 2 6 diaminoheptanedioate gamma ligase ADP forming
   ATP + meso 2 6 Diaminopimelate + UDP N acetylmuramoyl L alanyl D glutamate → ADP + Phosphate + H + UDP N acetylmuramoyl L alanyl D gamma glutamyl meso 2 6 diaminopimelate  (cytosol_0)
   Genes: fig|1165092.3.peg.210

1176. UDP N acetylmuramoyl L alanyl D glutamyl meso 2 6 diaminoheptanedioate D alanyl D alanine ligaseADP forming
   ATP + Ala + UDP N acetylmuramoyl L alanyl D gamma glutamyl meso 2 6 diaminopimelate → ADP + Phosphate + H + UDP N acetylmuramoyl L alanyl D glutamyl 6 carboxy L lysyl D alanyl D alanine  (cytosol_0)
   Genes: unknown gene

1177. UDP N acetylmuramoyl L alanyl gamma D glutamyl meso 2 6 diaminopimeloyl D alanyl D alanine undecaprenyl phosphate phospho N acetylmuramoyl pentapeptide transferase
   Undecaprenylphosphate + UDP N acetylmuramoyl L alanyl D glutamyl 6 carboxy L lysyl D alanyl D alanine ⇌ UMP + Undecaprenyl diphospho N acetylmuramoyl L alanyl D glutamyl meso 2 6 diaminopimeloyl D alanyl D alanine  (cytosol_0)
   Genes: (fig|1165092.3.peg.1532) or RefSeq.1165092.3.ALYD01000014.CDS.43132.44088.rev

1178. dATP uridine 5 phosphotransferase
   dATP + Uridine ⇌ H + UMP + dADP  (cytosol_0)
   Genes: fig|1165092.3.peg.2813

1179. UDPMurAcoyl L Ala D gamma Glu L Lys D Ala D Ala undecaprenyl phosphate phospho N acetylmuramoyl pentapeptide transferase
   Undecaprenylphosphate + UDPMurAcoyl L Ala D gamma Glu L Lys D Ala D Ala ⇌ UMP + MurAcoyl L Ala D gamma Glu L Lys D Ala D Ala diphospho undecaprenol  (cytosol_0)
   Genes: (fig|1165092.3.peg.1532) or RefSeq.1165092.3.ALYD01000014.CDS.43132.44088.rev

1180. dTTP uridine 5 phosphotransferase
   Uridine + TTP ⇌ H + UMP + dTDP  (cytosol_0)
   Genes: fig|1165092.3.peg.2813

1181. Uridine 5 monophosphate phosphohydrolase
   H2O + UMP → Phosphate + Uridine  (cytosol_0)
   Genes: (fig|1165092.3.peg.703) or (fig|1165092.3.peg.702) or (fig|1165092.3.peg.1471)

1182. UTP uridine 5 phosphotransferase
   UTP + Uridine ⇌ UDP + H + UMP  (cytosol_0)
   Genes: fig|1165092.3.peg.2813

1183. UDP galactose undecaprenyl phosphate galactose phosphotransferase
   UDP galactose + Undecaprenylphosphate ⇌ UMP + alpha D Galactosyl diphosphoundecaprenol  (cytosol_0)
   Genes: (fig|1165092.3.peg.2974) or (fig|1165092.3.peg.2936)

1184. dGTP uridine 5 phosphotransferase
   dGTP + Uridine ⇌ H + UMP + dGDP  (cytosol_0)
   Genes: fig|1165092.3.peg.2813

1185. GTP uridine 5 phosphotransferase
   GTP + Uridine ⇌ GDP + H + UMP  (cytosol_0)
   Genes: (fig|1165092.3.peg.2813) or (RefSeq.1165092.3.ALYD01000005.CDS.8330.8947.fwd or (fig|1165092.3.peg.555) or (fig|1165092.3.peg.679) or RefSeq.1165092.3.ALYD01000003.CDS.24778.25395.rev or RefSeq.1165092.3.ALYD01000004.CDS.27723.29375.rev or (fig|1165092.3.peg.406) or RefSeq.1165092.3.ALYD01000069.CDS.1450.2085.rev)

1186. ATP UMP phosphotransferase
   ATP + H + UMP ⇌ ADP + UDP  (cytosol_0)
   Genes: RefSeq.1165092.3.ALYD01000001.CDS.125231.125935.rev or (fig|1165092.3.peg.3022) or ((fig|1165092.3.peg.583) or RefSeq.1165092.3.ALYD01000041.CDS.2854.3429.fwd or RefSeq.1165092.3.ALYD01000004.CDS.58230.58868.rev or (fig|1165092.3.peg.2557))

1187. ATP uridine 5 phosphotransferase
   ATP + Uridine ⇌ ADP + H + UMP  (cytosol_0)
   Genes: (fig|1165092.3.peg.2813) or (RefSeq.1165092.3.ALYD01000005.CDS.8330.8947.fwd or (fig|1165092.3.peg.555) or (fig|1165092.3.peg.679) or RefSeq.1165092.3.ALYD01000003.CDS.24778.25395.rev or RefSeq.1165092.3.ALYD01000004.CDS.27723.29375.rev or (fig|1165092.3.peg.406) or RefSeq.1165092.3.ALYD01000069.CDS.1450.2085.rev)

1188. dCTP uridine 5 phosphotransferase
   Uridine + dCTP ⇌ H + UMP + dCDP  (cytosol_0)
   Genes: fig|1165092.3.peg.2813

1189. dUTP uridine 5 phosphotransferase
   Uridine + dUTP ⇌ H + UMP + dUDP  (cytosol_0)
   Genes: fig|1165092.3.peg.2813

1190. ITP uridine 5 phosphotransferase
   ITP + Uridine ⇌ H + IDP + UMP  (cytosol_0)
   Genes: (fig|1165092.3.peg.2813) or (RefSeq.1165092.3.ALYD01000005.CDS.8330.8947.fwd or (fig|1165092.3.peg.555) or (fig|1165092.3.peg.679) or RefSeq.1165092.3.ALYD01000003.CDS.24778.25395.rev or RefSeq.1165092.3.ALYD01000004.CDS.27723.29375.rev or (fig|1165092.3.peg.406) or RefSeq.1165092.3.ALYD01000069.CDS.1450.2085.rev)

1191. ITP oxaloacetate carboxy lyase adding ITP phosphoenolpyruvate forming
   Oxaloacetate + ITP ⇌ CO2 + Phosphoenolpyruvate + IDP  (cytosol_0)
   Genes: fig|1165092.3.peg.2144

1192. ATP pyruvate 2 O phosphotransferase
   ATP + Pyruvate ⇌ ADP + Phosphoenolpyruvate + H  (cytosol_0)
   Genes: (fig|1165092.3.peg.1576) or RefSeq.1165092.3.ALYD01000015.CDS.12347.13777.rev

1193. Phosphoenolpyruvate glycerone phosphotransferase
   Phosphoenolpyruvate + Glycerone ⇌ Pyruvate + Glycerone phosphate  (cytosol_0)
   Genes: (fig|1165092.3.peg.822) or (fig|1165092.3.peg.823)

1194. S 2 Methyl 3 oxopropanoyl CoA pyruvate carboxyltransferase
   Pyruvate + D methylmalonyl CoA ⇌ Oxaloacetate + Propionyl CoA  (cytosol_0)
   Genes: (fig|1165092.3.peg.1617) or RefSeq.1165092.3.ALYD01000015.CDS.69217.70143.rev

1195. GTP oxaloacetate carboxy lyase adding GTPphosphoenolpyruvate forming
   Oxaloacetate + GTP → CO2 + GDP + Phosphoenolpyruvate  (cytosol_0)
   Genes: fig|1165092.3.peg.2144

1196. ATP pyruvate phosphate phosphotransferase
   ATP + Phosphate + Pyruvate ⇌ PPi + AMP + Phosphoenolpyruvate + 2 H  (cytosol_0)
   Genes: RefSeq.1165092.3.ALYD01000012.CDS.27273.29915.rev or (fig|1165092.3.peg.1372)

1197. 2 phospho D glycerate hydro lyase phosphoenolpyruvate forming
   2 Phospho D glycerate ⇌ H2O + Phosphoenolpyruvate  (cytosol_0)
   Genes: fig|1165092.3.peg.57

1198. Phosphoenolpyruvate UDP N acetyl D glucosamine 1 carboxyvinyl transferase
   UDP N acetylglucosamine + Phosphoenolpyruvate ⇌ Phosphate + UDP N acetylglucosamine enolpyruvate  (cytosol_0)
   Genes: (fig|1165092.3.peg.2441) or RefSeq.1165092.3.ALYD01000035.CDS.26495.27790.rev

1199. UDP N acetylmuramate NADP oxidoreductase
   NADP + UDP MurNAc ⇌ NADPH + H + UDP N acetylglucosamine enolpyruvate  (cytosol_0)
   Genes: RefSeq.1165092.3.ALYD01000075.CDS.1.824.fwd or (fig|1165092.3.peg.2837)

1200. Phosphoenolpyruvate 3 phosphoshikimate 5 O 1 carboxyvinyl transferase
   Phosphoenolpyruvate + 3 phosphoshikimate ⇌ Phosphate + 5 O 1 Carboxyvinyl 3 phosphoshikimate  (cytosol_0)
   Genes: fig|1165092.3.peg.537

1201. 5 O 1 Carboxyvinyl 3 phosphoshikimate phosphate lyase chorismate forming
   5 O 1 Carboxyvinyl 3 phosphoshikimate → Phosphate + Chorismate  (cytosol_0)
   Genes: RefSeq.1165092.3.ALYD01000003.CDS.133671.134885.rev or (fig|1165092.3.peg.499)

1202. Chorismate pyruvate lyase amino accepting
   L Glutamine + Chorismate → Pyruvate + L Glutamate + H + Anthranilate  (cytosol_0)
   Genes: (fig|1165092.3.peg.1876) and (fig|1165092.3.peg.1877)

1203. pyruvate ferredoxin oxidoreductase
   CO2 + Acetyl CoA + H + Reducedferredoxin ⇌ CoA + Pyruvate + Oxidizedferredoxin  (cytosol_0)
   Genes: fig|1165092.3.peg.2

1204. L Aspartate 4 semialdehyde hydro lyase adding pyruvate and cyclizing
   Pyruvate + L Aspartate4 semialdehyde → 2 H2O + H + Dihydrodipicolinate  (cytosol_0)
   Genes: RefSeq_._1165092_._3_._ALYD01000004_._CDS_._71139_._72023_._rev

1205. 2 3 4 5 Tetrahydrodipicolinate NAD oxidoreductase
   NAD + tetrahydrodipicolinate ⇌ NADH + H + Dihydrodipicolinate  (cytosol_0)
   Genes: RefSeq_._1165092_._3_._ALYD01000004_._CDS_._70300_._71064_._rev

1206. 2 3 4 5 Tetrahydrodipicolinate NADP oxidoreductase
   NADP + tetrahydrodipicolinate ⇌ NADPH + H + Dihydrodipicolinate  (cytosol_0)
   Genes: RefSeq_._1165092_._3_._ALYD01000004_._CDS_._70300_._71064_._rev

1207. S Lactate NAD oxidoreductase
   NAD + L Lactate ⇌ NADH + Pyruvate + H  (cytosol_0)
   Genes: (fig|1165092.3.peg.931) or (fig|1165092.3.peg.931)

1208. 2 dehydro 3 deoxy D gluconate 6 phosphate D glyceraldehyde 3 phosphate lyase
   2 Keto 3 deoxy 6 phosphogluconate ⇌ Pyruvate + Glyceraldehyde3 phosphate  (cytosol_0)
   Genes: (fig|1165092.3.peg.2411) and (fig|1165092.3.peg.2411)

1209. ATP pyruvate water phosphotransferase
   H2O + ATP + Pyruvate → Phosphate + AMP + Phosphoenolpyruvate + 3 H  (cytosol_0)
   Genes: fig|1165092.3.peg.2099

1210. Phosphoenolpyruvate D erythrose 4 phosphate C 1 carboxyvinyltransferase phosphate hydrolysing 2 carboxy 2 oxoethyl forming
   H2O + Phosphoenolpyruvate + D Erythrose4 phosphate → Phosphate + DAHP  (cytosol_0)
   Genes: unknown gene and (fig|1165092.3.peg.2305) and unknown gene

1211. 2 Dehydro 3 deoxy D arabino heptonate 7 phosphate phosphate lyase cyclyzing
   DAHP → Phosphate + 5 Dehydroquinate  (cytosol_0)
   Genes: RefSeq.1165092.3.ALYD01000001.CDS.54027.55106.fwd or (fig|1165092.3.peg.42)

1212. 3 Dehydroquinate hydro lyase
   5 Dehydroquinate → H2O + 3 Dehydroshikimate  (cytosol_0)
   Genes: fig|1165092.3.peg.1514

1213. Shikimate NADP 3 oxidoreductase
   NADP + Shikimate ⇌ NADPH + H + 3 Dehydroshikimate  (cytosol_0)
   Genes: (fig|1165092.3.peg.1105) or (fig|1165092.3.peg.2453) or (RefSeq.1165092.3.ALYD01000036.CDS.8866.9726.rev or RefSeq.1165092.3.ALYD01000009.CDS.36202.37089.rev)

1214. S Lactate ferricytochrome c 2 oxidoreductase
   2 Cytochrome c3 + L Lactate ⇌ Pyruvate + 2 H + 2 Cytochrome c2  (cytosol_0)
   Genes: fig|1165092.3.peg.931

1215. 3 sulfolactate bisulfite lyase
   3 Sulfolactate ⇌ Pyruvate + Sulfite  (cytosol_0)
   Genes: RefSeq_._1165092_._3_._ALYD01000011_._CDS_._12551_._12934_._fwd

1216. pyruvate thiamin diphosphate acetaldehydetransferase decarboxylating
   Pyruvate + TPP + H → CO2 + 2 Hydroxyethyl ThPP  (cytosol_0)
   Genes: ((fig|1165092.3.peg.2967) or (fig|1165092.3.peg.562) or (fig|1165092.3.peg.565)) and ((fig|1165092.3.peg.564) or (fig|1165092.3.peg.561))

1217. 2 Acetolactate pyruvate lyase carboxylating
   TPP + ALCTT ⇌ Pyruvate + 2 Hydroxyethyl ThPP  (cytosol_0)
   Genes: ((fig|1165092.3.peg.2967) or (fig|1165092.3.peg.562) or (fig|1165092.3.peg.565)) and ((fig|1165092.3.peg.564) or (fig|1165092.3.peg.561))

1218. 4 hydroxy 2 oxoglutarate glyoxylate lyase pyruvate forming
   4 Hydroxy 2 oxoglutarate ⇌ Pyruvate + Glyoxalate  (cytosol_0)
   Genes: ((fig|1165092.3.peg.2411) and (fig|1165092.3.peg.2411)) or (fig|1165092.3.peg.2411)

1219. 1 Deoxy D xylulose 5 phosphate pyruvate lyase carboxylating
   Pyruvate + H + Glyceraldehyde3 phosphate → CO2 + 1 deoxy D xylulose5 phosphate  (cytosol_0)
   Genes: (fig|1165092.3.peg.2162) or RefSeq.1165092.3.ALYD01000027.CDS.31971.33863.fwd

1220. 1 Deoxy D xylulose 5 phosphate isomeroreductase
   NADP + 2 C methyl D erythritol4 phosphate ⇌ NADPH + H + 1 deoxy D xylulose5 phosphate  (cytosol_0)
   Genes: RefSeq.1165092.3.ALYD01000001.CDS.121645.122802.rev or (fig|1165092.3.peg.108)

1221. thiazole phosphate synthesis
   ATP + L Tyrosine + L Cysteine + 1 deoxy D xylulose5 phosphate → H2O + CO2 + PPi + AMP + L Alanine + 2 H + 4 Methyl 5 2 phosphoethyl thiazole + 4 Hydroxy benzylalcohol  (cytosol_0)
   Genes: unknown genes and ((fig|1165092.3.peg.895) or (fig|1165092.3.peg.2478)) and unknown genes

1222. methionyl aminopeptidase
   H2O + ala L Thr L ⇌ L Alanine + L Threonine  (cytosol_0)
   Genes: (fig|1165092.3.peg.3052) or RefSeq.1165092.3.ALYD01000156.CDS.1.156.rev

1223. RXN0 6976c
   H2O + Ala Gln ⇌ L Alanine + L Glutamine  (cytosol_0)
   Genes: (fig|1165092.3.peg.3052) or RefSeq.1165092.3.ALYD01000156.CDS.1.156.rev

1224. UDP N acetylmuramate L alanine ligase ADP forming
   ATP + L Alanine + UDP MurNAc → ADP + Phosphate + H + UDP N acetylmuramoyl L alanine  (cytosol_0)
   Genes: (fig|1165092.3.peg.2673) or RefSeq.1165092.3.ALYD01000049.CDS.2902.4302.rev

1225. RXN0 6975c
   H2O + ala L asp L ⇌ L Alanine + L Aspartate  (cytosol_0)
   Genes: (fig|1165092.3.peg.3052) or RefSeq.1165092.3.ALYD01000156.CDS.1.156.rev

1226. alanine racemase
   L Alanine ⇌ D Alanine  (cytosol_0)
   Genes: (RefSeq.1165092.3.ALYD01000017.CDS.49342.50511.fwd or (fig|1165092.3.peg.1724)) or (RefSeq.1165092.3.ALYD01000197.CDS.1.536.rev or RefSeq.1165092.3.ALYD01000005.CDS.147244.147780.fwd)

1227. isoheptadecanoyl lipoteichoic acid synthesis n24 unlinked D alanine substituted
   24 ATP + 24 D Alanine + Isoheptadecanoyllipoteichoic acid n24 linked unsubstituted → 24 PPi + 24 AMP + 48 H + Isoheptadecanoyllipoteichoic acid n24 linked D alanine substituted  (cytosol_0)
   Genes: unknown gene